Cobalamin transport and metabolism - Xanthomonas citri pv. citri MN12
KEGG pathway xcm04980
Organism: Xanthomonas citri pv. citri MN12 (Prokaryotes > Bacteria > other Gammaproteobacteria > Xanthomonas)
The steps and any description are KEGG's general ones. This genome's genes are matched to them by orthology.
Class: Organismal Systems > Digestive system

## Interactions and regulation (reference wiring, genes placed by orthology)
Key: -> activation, -| inhibition, => induced expression, =| repressed expression, --- binding, -+- dissociation, ..> indirect effect, -/- lost interaction, ... state change.
J164_00993 [MMAB] -> Cob(II)alamin (binding/association)

## Genes
J164_00993: ATP:cob(I)alamin adenosyltransferase [K00798; EC 2.5.1.17]
J164_01708: methionine synthase (B12-dependent) [K00548; EC 2.1.1.13]
J164_01709: methionine synthase (B12-dependent) [K00548; EC 2.1.1.13]
